Fatty acid synthesis in Proteus mirabilis PR03
Subsystem of AGORA2 Proteus mirabilis PR03, a genome-scale metabolic model of Proteus mirabilis PR03, version 2.01. It holds 124 reactions and 15 genes.
Reactions are grouped by the subsystem they have in other AGORA2 strains.

reaction | equation | compartment | EC | gene rule | PMID
2-methylpropionyl-ACPmalonyl-[acyl-carrier-protein] C-acyltransferase (decarboxylating) | 2-methylpropionyl-ACP,isobutyryl-ACP + H+ + Malonyl-[acyl-carrier protein] -> 4-methyl-3-oxo-pentanoyl-ACP + acyl carrier protein + CO2 | cytoplasm | 2.3.1.41 | (G420_RS0103570 or G420_RS0106605) and G420_RS0106625 | -
4-methyl-3-oxo-pentanoyl-ACPNADP+ oxidoreductase | 4-methyl-3-oxo-pentanoyl-ACP + H+ + NADPH <-> 4-methyl-3-hydroxy-pentanoyl-ACP + NADP+ | cytoplasm | 1.1.1.100 | G420_RS0103590 or G420_RS0106615 or G420_RS0101140 | -
acyl-[acyl-carrier-protein] synthetase  (n-C12:0) | acyl carrier protein + ATP + laurate -> AMP + Dodecanoyl-ACP (n-C12:0ACP) + Diphosphate | cytoplasm | 6.2.1.20 | - | -
3-oxoacyl-[acyl-carrier-protein] synthase (n-C14:0) | Dodecanoyl-ACP (n-C12:0ACP) + H+ + Malonyl-[acyl-carrier protein] -> 3-Oxotetradecanoyl-[acyl-carrier protein] + acyl carrier protein + CO2 | cytoplasm | 2.3.1.41 | (G420_RS0106625 and (G420_RS0106605 or G420_RS0103570)) or G420_RS0117790 | -
3-oxoacyl-[acyl-carrier-protein] reductase (n-C14:0) | 3-Oxotetradecanoyl-[acyl-carrier protein] + H+ + NADPH <-> (R)-3-Hydroxytetradecanoyl-[acyl-carrier protein] + NADP+ | cytoplasm | 1.1.1.100 | G420_RS0103590 or G420_RS0106615 or G420_RS0101140 | -
3-methylbutanoyl-ACPmalonyl-[acyl-carrier-protein] C-acyltransferase (decarboxylating) | 3-methylbutanoyl-ACP,isovaleryl-ACP + H+ + Malonyl-[acyl-carrier protein] -> 5-methyl-3-oxo-hexanoyl-ACP + acyl carrier protein + CO2 | cytoplasm | 2.3.1.41 | G420_RS0106625 and (G420_RS0103570 or G420_RS0106605) | -
5-methyl-3-oxo-hexanoyl-ACPNADP+ oxidoreductase | 5-methyl-3-oxo-hexanoyl-ACP + H+ + NADPH <-> 5-methyl-3-hydroxy-hexanoyl-ACP + NADP+ | cytoplasm | 1.1.1.100 | G420_RS0106615 or G420_RS0101140 or G420_RS0103590 | -
5-methyl-3-hydroxy-hexanoyl-ACP hydro-lyase | 5-methyl-3-hydroxy-hexanoyl-ACP -> 5-methyl-trans-hex-2-enoyl-ACP + H2O | cytoplasm | 4.2.1.59 | - | -
5-methyl-trans-hex-2-enoyl-ACPNAD+ oxidoreductase (A-specific) | 5-methyl-trans-hex-2-enoyl-ACP + H+ + NADH -> 5-methyl-hexanoyl-ACP + NAD+ | cytoplasm | 1.3.1.9 | G420_RS0100380 | -
5-methyl-hexanoyl-ACPmalonyl-[acyl-carrier-protein] C-acyltransferase (decarboxylating) | 5-methyl-hexanoyl-ACP + H+ + Malonyl-[acyl-carrier protein] -> 7-methyl-3-oxo-octanoyl-ACP + acyl carrier protein + CO2 | cytoplasm | 2.3.1.41 | G420_RS0106625 and (G420_RS0106605 or G420_RS0103570) | -
7-methyl-3-oxo-octanoyl-ACPNADP+ oxidoreductase | 7-methyl-3-oxo-octanoyl-ACP + H+ + NADPH <-> 7-methyl-3-hydroxy-octanoyl-ACP + NADP+ | cytoplasm | 1.1.1.100 | G420_RS0103590 or G420_RS0101140 or G420_RS0106615 | -
7-methyl-3-hydroxy-octanoyl-ACP hydro-lyase | 7-methyl-3-hydroxy-octanoyl-ACP -> 7-methyl-trans-oct-2-enoyl-ACP + H2O | cytoplasm | 4.2.1.59 | - | -
7-methyl-trans-oct-2-enoyl-ACPNAD+ oxidoreductase (A-specific) | 7-methyl-trans-oct-2-enoyl-ACP + H+ + NADH -> 7-methyl-octanoyl-ACP + NAD+ | cytoplasm | 1.3.1.9 | G420_RS0100380 | -
7-methyl-octanoyl-ACPmalonyl-[acyl-carrier-protein] C-acyltransferase (decarboxylating) | 7-methyl-octanoyl-ACP + H+ + Malonyl-[acyl-carrier protein] -> 9-methyl-3-oxo-decanoyl-ACP + acyl carrier protein + CO2 | cytoplasm | 2.3.1.41 | G420_RS0106625 and (G420_RS0103570 or G420_RS0106605) | -
9-methyl-3-oxo-decanoyl-ACPNADP+ oxidoreductase | 9-methyl-3-oxo-decanoyl-ACP + H+ + NADPH <-> 9-methyl-3-hydroxy-decanoyl-ACP + NADP+ | cytoplasm | 1.1.1.100 | G420_RS0106615 or G420_RS0101140 or G420_RS0103590 | -
9-methyl-3-hydroxy-decanoyl-ACP hydro-lyase | 9-methyl-3-hydroxy-decanoyl-ACP -> 9-methyl-trans-dec-2-enoyl-ACP + H2O | cytoplasm | 4.2.1.59 | - | -
9-methyl-trans-dec-2-enoyl-ACPNAD+ oxidoreductase (A-specific) | 9-methyl-trans-dec-2-enoyl-ACP + H+ + NADH -> 9-methyl-decanoyl-ACP + NAD+ | cytoplasm | 1.3.1.9 | G420_RS0100380 | -
9-methyl-decanoyl-ACPmalonyl-[acyl-carrier-protein] C-acyltransferase (decarboxylating) | 9-methyl-decanoyl-ACP + H+ + Malonyl-[acyl-carrier protein] -> 11-methyl-3-oxo-dodecanoyl-ACP + acyl carrier protein + CO2 | cytoplasm | 2.3.1.41 | (G420_RS0106605 or G420_RS0103570) and G420_RS0106625 | -
11-methyl-3-oxo-dodecanoyl-ACPNADP+ oxidoreductase | 11-methyl-3-oxo-dodecanoyl-ACP + H+ + NADPH <-> 11-methyl-3-hydroxy-dodecanoyl-ACP + NADP+ | cytoplasm | 1.1.1.100 | G420_RS0103590 or G420_RS0101140 or G420_RS0106615 | -
11-methyl-3-hydroxy-dodecanoyl-ACP hydro-lyase | 11-methyl-3-hydroxy-dodecanoyl-ACP -> 11-methyl-trans-dodec-2-enoyl-ACP + H2O | cytoplasm | 4.2.1.59 | - | -
11-methyl-trans-dodec-2-enoyl-ACPNAD+ oxidoreductase (A-specific) | 11-methyl-trans-dodec-2-enoyl-ACP + H+ + NADH -> 11-methyl-dodecanoyl-ACP + NAD+ | cytoplasm | 1.3.1.9 | G420_RS0100380 | -
11-methyl-dodecanoyl-ACPmalonyl-[acyl-carrier-protein] C-acyltransferase (decarboxylating) | 11-methyl-dodecanoyl-ACP + H+ + Malonyl-[acyl-carrier protein] -> 13-methyl-3-oxo-tetra-decanoyl-ACP + acyl carrier protein + CO2 | cytoplasm | 2.3.1.41 | G420_RS0106625 and (G420_RS0106605 or G420_RS0103570) | -
13-methyl-3-oxo-tetra-decanoyl-ACPNADP+ oxidoreductase | 13-methyl-3-oxo-tetra-decanoyl-ACP + H+ + NADPH <-> 13-methyl-3-hydroxy-tetra-decanoyl-ACP + NADP+ | cytoplasm | 1.1.1.100 | G420_RS0101140 or G420_RS0106615 or G420_RS0103590 | -
13-methyl-3-hydroxy-tetra-decanoyl-ACP hydro-lyase | 13-methyl-3-hydroxy-tetra-decanoyl-ACP -> 13-methyl-trans-tetra-dec-2-enoyl-ACP + H2O | cytoplasm | 4.2.1.59 | - | -
13-methyl-trans-tetra-dec-2-enoyl-ACPNAD+ oxidoreductase (A-specific) | 13-methyl-trans-tetra-dec-2-enoyl-ACP + H+ + NADH -> 13-methyl-tetra-decanoyl-ACP + NAD+ | cytoplasm | 1.3.1.9 | G420_RS0100380 | -
13-methyl-tetra-decanoyl-ACPmalonyl-[acyl-carrier-protein] C-acyltransferase (decarboxylating) | 13-methyl-tetra-decanoyl-ACP + H+ + Malonyl-[acyl-carrier protein] -> 15-methyl-3-oxo-hexa-decanoyl-ACP + acyl carrier protein + CO2 | cytoplasm | 2.3.1.41 | G420_RS0106625 and (G420_RS0106605 or G420_RS0103570) | -
15-methyl-3-oxo-hexa-decanoyl-ACPNADP+ oxidoreductase | 15-methyl-3-oxo-hexa-decanoyl-ACP + H+ + NADPH <-> 15-methyl-3-hydroxy-hexa-decanoyl-ACP + NADP+ | cytoplasm | 1.1.1.100 | G420_RS0106615 or G420_RS0101140 or G420_RS0103590 | -
15-methyl-3-hydroxy-hexa-decanoyl-ACP hydro-lyase | 15-methyl-3-hydroxy-hexa-decanoyl-ACP -> 15-methyl-trans-hexa-dec-2-enoyl-ACP + H2O | cytoplasm | 4.2.1.59 | - | -
15-methyl-trans-hexa-dec-2-enoyl-ACPNAD+ oxidoreductase (A-specific) | 15-methyl-trans-hexa-dec-2-enoyl-ACP + H+ + NADH -> 15-methyl-hexa-decanoyl-ACP + NAD+ | cytoplasm | 1.3.1.9 | G420_RS0100380 | -
4-methyl-3-oxo-hexanoyl-ACPmalonyl-[acyl-carrier-protein] C-acyltransferase (decarboxylating) | 2-methylbutanoyl-ACP,2-methylbutyryl-ACP + H+ + Malonyl-[acyl-carrier protein] -> 4-methyl-3-oxo-hexanoyl-ACP + acyl carrier protein + CO2 | cytoplasm | 2.3.1.41 | G420_RS0106625 and (G420_RS0106605 or G420_RS0103570) | -
4-methyl-3-oxo-hexanoyl-ACPNADP+ oxidoreductase | 4-methyl-3-oxo-hexanoyl-ACP + H+ + NADPH <-> 4-methyl-3-hydroxy-hexanoyl-ACP + NADP+ | cytoplasm | 1.1.1.100 | G420_RS0106615 or G420_RS0101140 or G420_RS0103590 | -
4-methyl-3-hydroxy-hexanoyl-ACP hydro-lyase | 4-methyl-3-hydroxy-hexanoyl-ACP -> 4-methyl-trans-hex-2-enoyl-ACP + H2O | cytoplasm | 4.2.1.59 | - | -
4-methyl-trans-hex-2-enoyl-ACPNAD+ oxidoreductase (A-specific) | 4-methyl-trans-hex-2-enoyl-ACP + H+ + NADH -> 4-methyl-hexanoyl-ACP + NAD+ | cytoplasm | 1.3.1.9 | G420_RS0100380 | -
4-methyl-hexanoyl-ACPmalonyl-[acyl-carrier-protein] C-acyltransferase (decarboxylating) | 4-methyl-hexanoyl-ACP + H+ + Malonyl-[acyl-carrier protein] -> 6-methyl-3-oxo-octanoyl-ACP + acyl carrier protein + CO2 | cytoplasm | 2.3.1.41 | (G420_RS0106605 or G420_RS0103570) and G420_RS0106625 | -
6-methyl-3-oxo-octanoyl-ACPNADP+ oxidoreductase | 6-methyl-3-oxo-octanoyl-ACP + H+ + NADPH <-> 6-methyl-3-hydroxy-octanoyl-ACP + NADP+ | cytoplasm | 1.1.1.100 | G420_RS0103590 or G420_RS0101140 or G420_RS0106615 | -
6-methyl-3-hydroxy-octanoyl-ACP hydro-lyase | 6-methyl-3-hydroxy-octanoyl-ACP -> 6-methyl-trans-oct-2-enoyl-ACP + H2O | cytoplasm | 4.2.1.59 | - | -
6-methyl-trans-oct-2-enoyl-ACPNAD+ oxidoreductase (A-specific) | 6-methyl-trans-oct-2-enoyl-ACP + H+ + NADH -> 6-methyl-octanoyl-ACP + NAD+ | cytoplasm | 1.3.1.9 | G420_RS0100380 | -
6-methyl-octanoyl-ACPmalonyl-[acyl-carrier-protein] C-acyltransferase (decarboxylating) | 6-methyl-octanoyl-ACP + H+ + Malonyl-[acyl-carrier protein] -> 8-methyl-3-oxo-decanoyl-ACP + acyl carrier protein + CO2 | cytoplasm | 2.3.1.41 | G420_RS0106625 and (G420_RS0106605 or G420_RS0103570) | -
8-methyl-3-oxo-decanoyl-ACPNADP+ oxidoreductase | 8-methyl-3-oxo-decanoyl-ACP + H+ + NADPH <-> 8-methyl-3-hydroxy-decanoyl-ACP + NADP+ | cytoplasm | 1.1.1.100 | G420_RS0106615 or G420_RS0101140 or G420_RS0103590 | -
8-methyl-3-hydroxy-decanoyl-ACP hydro-lyase | 8-methyl-3-hydroxy-decanoyl-ACP -> 8-methyl-trans-dec-2-enoyl-ACP + H2O | cytoplasm | 4.2.1.59 | - | -
8-methyl-trans-dec-2-enoyl-ACPNAD+ oxidoreductase (A-specific) | 8-methyl-trans-dec-2-enoyl-ACP + H+ + NADH -> 8-methyl-decanoyl-ACP + NAD+ | cytoplasm | 1.3.1.9 | G420_RS0100380 | -
8-methyl-decanoyl-ACPmalonyl-[acyl-carrier-protein] C-acyltransferase (decarboxylating) | 8-methyl-decanoyl-ACP + H+ + Malonyl-[acyl-carrier protein] -> 10-methyl-3-oxo-dodecanoyl-ACP + acyl carrier protein + CO2 | cytoplasm | 2.3.1.41 | G420_RS0106625 and (G420_RS0103570 or G420_RS0106605) | -
10-methyl-3-oxo-dodecanoyl-ACPNADP+ oxidoreductase | 10-methyl-3-oxo-dodecanoyl-ACP + H+ + NADPH <-> 10-methyl-3-hydroxy-dodecanoyl-ACP + NADP+ | cytoplasm | 1.1.1.100 | G420_RS0101140 or G420_RS0106615 or G420_RS0103590 | -
10-methyl-3-hydroxy-dodecanoyl-ACP hydro-lyase | 10-methyl-3-hydroxy-dodecanoyl-ACP -> 10-methyl-trans-dodec-2-enoyl-ACP + H2O | cytoplasm | 4.2.1.59 | - | -
10-methyl-trans-dodec-2-enoyl-ACPNAD+ oxidoreductase (A-specific) | 10-methyl-trans-dodec-2-enoyl-ACP + H+ + NADH -> 10-methyl-dodecanoyl-ACP + NAD+ | cytoplasm | 1.3.1.9 | G420_RS0100380 | -
10-methyl-dodecanoyl-ACPmalonyl-[acyl-carrier-protein] C-acyltransferase (decarboxylating) | 10-methyl-dodecanoyl-ACP + H+ + Malonyl-[acyl-carrier protein] -> 12-methyl-3-oxo-tetra-decanoyl-ACP + acyl carrier protein + CO2 | cytoplasm | 2.3.1.41 | (G420_RS0103570 or G420_RS0106605) and G420_RS0106625 | -
12-methyl-3-oxo-tetra-decanoyl-ACPNADP+ oxidoreductase | 12-methyl-3-oxo-tetra-decanoyl-ACP + H+ + NADPH <-> 12-methyl-3-hydroxy-tetra-decanoyl-ACP + NADP+ | cytoplasm | 1.1.1.100 | G420_RS0106615 or G420_RS0101140 or G420_RS0103590 | -
12-methyl-3-hydroxy-tetra-decanoyl-ACP hydro-lyase | 12-methyl-3-hydroxy-tetra-decanoyl-ACP -> 12-methyl-trans-tetra-dec-2-enoyl-ACP + H2O | cytoplasm | 4.2.1.59 | - | -
12-methyl-trans-tetra-dec-2-enoyl-ACPNAD+ oxidoreductase (A-specific) | 12-methyl-trans-tetra-dec-2-enoyl-ACP + H+ + NADH -> 12-methyl-tetra-decanoyl-ACP + NAD+ | cytoplasm | 1.3.1.9 | G420_RS0100380 | -
12-methyl-tetra-decanoyl-ACPmalonyl-[acyl-carrier-protein] C-acyltransferase (decarboxylating) | 12-methyl-tetra-decanoyl-ACP + H+ + Malonyl-[acyl-carrier protein] -> 14-methyl-3-oxo-hexa-decanoyl-ACP + acyl carrier protein + CO2 | cytoplasm | 2.3.1.41 | (G420_RS0106605 or G420_RS0103570) and G420_RS0106625 | -
14-methyl-3-oxo-hexa-decanoyl-ACPNADP+ oxidoreductase | 14-methyl-3-oxo-hexa-decanoyl-ACP + H+ + NADPH <-> 14-methyl-3-hydroxy-hexa-decanoyl-ACP + NADP+ | cytoplasm | 1.1.1.100 | G420_RS0106615 or G420_RS0101140 or G420_RS0103590 | -
14-methyl-3-hydroxy-hexa-decanoyl-ACP hydro-lyase | 14-methyl-3-hydroxy-hexa-decanoyl-ACP -> 14-methyl-trans-hexa-dec-2-enoyl-ACP + H2O | cytoplasm | 4.2.1.59 | - | -
14-methyl-trans-hexa-dec-2-enoyl-ACPNAD+ oxidoreductase (A-specific) | 14-methyl-trans-hexa-dec-2-enoyl-ACP + H+ + NADH -> 14-methyl-hexa-decanoyl-ACP + NAD+ | cytoplasm | 1.3.1.9 | G420_RS0100380 | -
enoyl-[acyl-carrier-protein] reductase (NADH) (n-C10:0) | H+ + NADH + trans-Dec-2-enoyl-[acyl-carrier protein] -> Decanoyl-ACP (n-C10:0ACP) + NAD+ | cytoplasm | 1.3.1.9 | G420_RS0100380 | -
3-oxoacyl-[acyl-carrier-protein] synthase (n-C12:0) | Decanoyl-ACP (n-C10:0ACP) + H+ + Malonyl-[acyl-carrier protein] -> 3-Oxododecanoyl-[acyl-carrier protein] + acyl carrier protein + CO2 | cytoplasm | 2.3.1.41 | (G420_RS0106625 and (G420_RS0106605 or G420_RS0103570)) or G420_RS0117790 | -
3-oxoacyl-[acyl-carrier-protein] reductase (n-C12:0) | 3-Oxododecanoyl-[acyl-carrier protein] + H+ + NADPH <-> (R)-3-Hydroxydodecanoyl-[acyl-carrier protein] + NADP+ | cytoplasm | 1.1.1.100 | G420_RS0103590 or G420_RS0101140 or G420_RS0106615 | -
10-methyl-trans-undec-2-enoyl-ACPNAD+ oxidoreductase (A-specific) | 10-methyl-trans-undec-2-enoyl-ACP + H+ + NADH -> 10-methyl-undecanoyl-ACP + NAD+ | cytoplasm | 1.3.1.9 | G420_RS0100380 | -
10-methyl-undecanoyl-ACPmalonyl-[acyl-carrier-protein] C-acyltransferase (decarboxylating) | 10-methyl-undecanoyl-ACP + H+ + Malonyl-[acyl-carrier protein] -> 12-methyl-3-oxo-tridecanoyl-ACP + acyl carrier protein + CO2 | cytoplasm | 2.3.1.41 | (G420_RS0103570 or G420_RS0106605) and G420_RS0106625 | -
12-methyl-3-oxo-tridecanoyl-ACPNADP+ oxidoreductase | 12-methyl-3-oxo-tridecanoyl-ACP + H+ + NADPH <-> 12-methyl-3-hydroxy-tridecanoyl-ACP + NADP+ | cytoplasm | 1.1.1.100 | G420_RS0103590 or G420_RS0106615 or G420_RS0101140 | -
enoyl-[acyl-carrier-protein] reductase (NADH) (n-C12:0) | H+ + NADH + trans-Dodec-2-enoyl-[acyl-carrier protein] -> Dodecanoyl-ACP (n-C12:0ACP) + NAD+ | cytoplasm | 1.3.1.9 | G420_RS0100380 | -
12-methyl-trans-tridec-2-enoyl-ACPNAD+ oxidoreductase (A-specific) | 12-methyl-trans-tridec-2-enoyl-ACP + H+ + NADH -> 12-methyl-tridecanoyl-ACP + NAD+ | cytoplasm | 1.3.1.9 | G420_RS0100380 | -
12-methyl-tridecanoyl-ACPmalonyl-[acyl-carrier-protein] C-acyltransferase (decarboxylating) | 12-methyl-tridecanoyl-ACP + H+ + Malonyl-[acyl-carrier protein] -> 14-methyl-3-oxo-pentadecanoyl-ACP + acyl carrier protein + CO2 | cytoplasm | 2.3.1.41 | G420_RS0106625 and (G420_RS0106605 or G420_RS0103570) | -
14-methyl-3-oxo-pentadecanoyl-ACPNADP+ oxidoreductase | 14-methyl-3-oxo-pentadecanoyl-ACP + H+ + NADPH <-> 14-methyl-3-hydroxy-pentadecanoyl-ACP + NADP+ | cytoplasm | 1.1.1.100 | G420_RS0103590 or G420_RS0101140 or G420_RS0106615 | -
enoyl-[acyl-carrier-protein] reductase (NADH) (n-C14:0) | H+ + NADH + trans-Tetradec-2-enoyl-[acyl-carrier protein] -> Myristoyl-ACP (n-C14:0ACP) + NAD+ | cytoplasm | 1.3.1.9 | G420_RS0100380 | -
3-oxoacyl-[acyl-carrier-protein] synthase (n-C16:0) | H+ + Malonyl-[acyl-carrier protein] + Myristoyl-ACP (n-C14:0ACP) -> 3-Oxohexadecanoyl-[acyl-carrier protein] + acyl carrier protein + CO2 | cytoplasm | 2.3.1.41 | ((G420_RS0103570 or G420_RS0106605) and G420_RS0106625) or G420_RS0117790 | -
3-oxoacyl-[acyl-carrier-protein] reductase (n-C16:0) | 3-Oxohexadecanoyl-[acyl-carrier protein] + H+ + NADPH <-> R-3-hydroxypalmitoyl-[acyl-carrier protein] + NADP+ | cytoplasm | 1.1.1.100 | G420_RS0106615 or G420_RS0101140 or G420_RS0103590 | -
14-methyl-trans-pentadec-2-enoyl-ACPNAD+ oxidoreductase (A-specific) | 14-methyl-trans-pentadec-2-enoyl-ACP + H+ + NADH -> 14-methyl-pentadecanoyl-ACP + NAD+ | cytoplasm | 1.3.1.9 | G420_RS0100380 | -
enoyl-[acyl-carrier-protein] reductase (NADH) (n-C16:0) | H+ + NADH + trans-Hexadec-2-enoyl-[acyl-carrier protein] -> NAD+ + Palmitoyl-ACP (n-C16:0ACP) | cytoplasm | 1.3.1.9 | G420_RS0100380 | -
3-oxoacyl-[acyl-carrier-protein] synthase (n-C18:0) | H+ + Malonyl-[acyl-carrier protein] + Palmitoyl-ACP (n-C16:0ACP) -> 3-Oxooctadecanoyl-[acyl-carrier protein] + acyl carrier protein + CO2 | cytoplasm | 2.3.1.41 | G420_RS0106625 and (G420_RS0106605 or G420_RS0103570) | -
3-oxoacyl-[acyl-carrier-protein] reductase (n-C18:0) | 3-Oxooctadecanoyl-[acyl-carrier protein] + H+ + NADPH <-> (R)-3-Hydroxyoctadecanoyl-[acyl-carrier protein] + NADP+ | cytoplasm | 1.1.1.100 | G420_RS0103590 or G420_RS0106615 or G420_RS0101140 | -
enoyl-[acyl-carrier-protein] reductase (NADH) (n-C18:0) | H+ + NADH + trans-octadec-2-enoyl-[acyl-carrier protein] -> NAD+ + Octadecanoyl-ACP (n-C18:0ACP) | cytoplasm | 1.3.1.9 | G420_RS0100380 | -
enoyl-[acyl-carrier-protein] reductase (NADH) (n-C4:0) | But-2-enoyl-[acyl-carrier protein] + H+ + NADH -> Butyryl-ACP (n-C4:0ACP) + NAD+ | cytoplasm | 1.3.1.9 | G420_RS0100380 | -
3-oxoacyl-[acyl-carrier-protein] synthase (n-C6:0) | Butyryl-ACP (n-C4:0ACP) + H+ + Malonyl-[acyl-carrier protein] -> 3-Oxohexanoyl-[acyl-carrier protein] + acyl carrier protein + CO2 | cytoplasm | 2.3.1.41 | ((G420_RS0106605 or G420_RS0103570) and G420_RS0106625) or G420_RS0117790 | -
3-oxoacyl-[acyl-carrier-protein] reductase (n-C6:0) | 3-Oxohexanoyl-[acyl-carrier protein] + H+ + NADPH <-> (R)-3-Hydroxyhexanoyl-[acyl-carrier protein] + NADP+ | cytoplasm | 1.1.1.100 | G420_RS0101140 or G420_RS0106615 or G420_RS0103590 | -
4-methyl-trans-pent-2-enoyl-ACPNAD+ oxidoreductase (A-specific) | 4-methyl-trans-pent-2-enoyl-ACP + H+ + NADH -> 4-methyl-pentanoyl-ACP + NAD+ | cytoplasm | 1.3.1.9 | G420_RS0100380 | -
4-methyl-pentanoyl-ACPmalonyl-[acyl-carrier-protein] C-acyltransferase (decarboxylating) | 4-methyl-pentanoyl-ACP + H+ + Malonyl-[acyl-carrier protein] -> 6-methyl-3-oxo-heptanoyl-ACP + acyl carrier protein + CO2 | cytoplasm | 2.3.1.41 | G420_RS0106625 and (G420_RS0106605 or G420_RS0103570) | -
6-methyl-3-oxo-heptanoyl-ACPNADP+ oxidoreductase | 6-methyl-3-oxo-heptanoyl-ACP + H+ + NADPH <-> 6-methyl-3-hydroxy-heptanoyl-ACP + NADP+ | cytoplasm | 1.1.1.100 | G420_RS0101140 or G420_RS0106615 or G420_RS0103590 | -
enoyl-[acyl-carrier-protein] reductase (NADH) (n-C6:0) | H+ + NADH + trans-Hex-2-enoyl-[acyl-carrier protein] -> Hexanoyl-ACP (n-C6:0ACP) + NAD+ | cytoplasm | 1.3.1.9 | G420_RS0100380 | -
3-oxoacyl-[acyl-carrier-protein] synthase (n-C8:0) | H+ + Hexanoyl-ACP (n-C6:0ACP) + Malonyl-[acyl-carrier protein] -> 3-Oxooctanoyl-[acyl-carrier protein] + acyl carrier protein + CO2 | cytoplasm | 2.3.1.41 | (G420_RS0106625 and (G420_RS0103570 or G420_RS0106605)) or G420_RS0117790 | -
3-oxoacyl-[acyl-carrier-protein] reductase (n-C8:0) | 3-Oxooctanoyl-[acyl-carrier protein] + H+ + NADPH <-> (R)-3-Hydroxyoctanoyl-[acyl-carrier protein] + NADP+ | cytoplasm | 1.1.1.100 | G420_RS0103590 or G420_RS0106615 or G420_RS0101140 | -
6-methyl-trans-hept-2-enoyl-ACPNAD+ oxidoreductase (A-specific) | 6-methyl-trans-hept-2-enoyl-ACP + H+ + NADH -> 6-methyl-heptanoyl-ACP + NAD+ | cytoplasm | 1.3.1.9 | G420_RS0100380 | -
6-methyl-heptanoyl-ACPmalonyl-[acyl-carrier-protein] C-acyltransferase (decarboxylating) | 6-methyl-heptanoyl-ACP + H+ + Malonyl-[acyl-carrier protein] -> 8-methyl-3-oxo-nonanoyl-ACP + acyl carrier protein + CO2 | cytoplasm | 2.3.1.41 | (G420_RS0103570 or G420_RS0106605) and G420_RS0106625 | -
8-methyl-3-oxo-nonanoyl-ACPNADP+ oxidoreductase | 8-methyl-3-oxo-nonanoyl-ACP + H+ + NADPH <-> 8-methyl-3-hydroxy-nonanoyl-ACP + NADP+ | cytoplasm | 1.1.1.100 | G420_RS0101140 or G420_RS0106615 or G420_RS0103590 | -
enoyl-[acyl-carrier-protein] reductase (NADH) (n-C8:0) | H+ + NADH + trans-Oct-2-enoyl-[acyl-carrier protein] -> NAD+ + Octanoyl-ACP (n-C8:0ACP) | cytoplasm | 1.3.1.9 | G420_RS0100380 | -
3-oxoacyl-[acyl-carrier-protein] synthase (n-C10:0) | H+ + Malonyl-[acyl-carrier protein] + Octanoyl-ACP (n-C8:0ACP) -> 3-Oxodecanoyl-[acyl-carrier protein] + acyl carrier protein + CO2 | cytoplasm | 2.3.1.41 | ((G420_RS0106605 or G420_RS0103570) and G420_RS0106625) or G420_RS0117790 | -
3-oxoacyl-[acyl-carrier-protein] reductase (n-C10:0) | 3-Oxodecanoyl-[acyl-carrier protein] + H+ + NADPH <-> (R)-3-Hydroxydecanoyl-[acyl-carrier protein] + NADP+ | cytoplasm | 1.1.1.100 | G420_RS0106615 or G420_RS0101140 or G420_RS0103590 | -
8-methyl-trans-non-2-enoyl-ACPNAD+ oxidoreductase (A-specific) | 8-methyl-trans-non-2-enoyl-ACP + H+ + NADH -> 8-methyl-nonanoyl-ACP + NAD+ | cytoplasm | 1.3.1.9 | G420_RS0100380 | -
8-methyl-nonanoyl-ACPmalonyl-[acyl-carrier-protein] C-acyltransferase (decarboxylating) | 8-methyl-nonanoyl-ACP + H+ + Malonyl-[acyl-carrier protein] -> 10-methyl-3-oxo-undecanoyl-ACP + acyl carrier protein + CO2 | cytoplasm | 2.3.1.41 | (G420_RS0103570 or G420_RS0106605) and G420_RS0106625 | -
10-methyl-3-oxo-undecanoyl-ACPNADP+ oxidoreductase | 10-methyl-3-oxo-undecanoyl-ACP + H+ + NADPH <-> 10-methyl-3-hydroxy-undecanoyl-ACP + NADP+ | cytoplasm | 1.1.1.100 | G420_RS0103590 or G420_RS0101140 or G420_RS0106615 | -
3-hydroxyacyl-CoA dehydratase (3-hydroxyisobutyryl-CoA) | 2-Methylprop-2-enoyl-CoA + H2O -> (S)-3-Hydroxyisobutyryl-CoA | cytoplasm | 4.2.1.17 | G420_RS0112560 or G420_RS0117850 | -
2-Methylprop-2-enoyl-CoA (2-Methylbut-2-enoyl-CoA) | 2-methylcrotonoyl-CoA(4-) + H2O <-> (2S,3S)-3-hydroxy-2-methylbutanoyl-CoA(4-) | cytoplasm | 4.2.1.17 | G420_RS0117850 or G420_RS0112560 | -
3-hydroxyacyl-CoA dehydrogenase (2-Methylacetoacetyl-CoA) | (2S,3S)-3-hydroxy-2-methylbutanoyl-CoA(4-) + NAD+ <-> 2-methylacetoacetyl-CoA(4-) + H+ + NADH | cytoplasm | 1.1.1.35 | ((G420_RS0117850 or G420_RS0112560) and unknown gene) or G420_RS0117850 or G420_RS0112560 | -
Fatty-Acid- Coenzyme A Ligase (Tetradecanoate) | ATP + CoA + tetradecanoate (n-C14:0) -> AMP + Diphosphate + Tetradecanoyl-CoA (n-C14:0CoA) | cytoplasm | 6.2.1.3 | G420_RS0104805 or WP_004242778.1 or G420_RS0109225 | -
C160 Fatty Acid Activation | ATP + CoA + Hexadecanoate (n-C16:0) -> AMP + Palmitoyl-CoA (n-C16:0CoA) + Diphosphate | cytoplasm | 6.2.1.3 | WP_004242778.1 or G420_RS0109225 or G420_RS0104805 | -
Fatty-Acid- Coenzyme A Ligase (Hexadecenoate) | ATP + CoA + Hexadecenoate (n-C16:1) <-> AMP + Hexadecenoyl-CoA (n-C16:1CoA) + Diphosphate | cytoplasm | - | G420_RS0109225 or WP_004242778.1 or G420_RS0104805 | -
C180 Fatty Acid Activation | ATP + CoA + octadecanoate (n-C18:0) -> AMP + Diphosphate + Stearoyl-CoA (n-C18:0CoA) | cytoplasm | 6.2.1.3 | G420_RS0104805 or WP_004242778.1 or G420_RS0109225 | -
C181 Fatty Acid Activation | ATP + CoA + octadecenoate (n-C18:1) -> AMP + Octadecenoyl-CoA (n-C18:1CoA) + Diphosphate | cytoplasm | 6.2.1.3 | G420_RS0109225 or WP_004242778.1 or G420_RS0104805 | -
fatty-acid--CoA ligase (ANTEISO15) | ATP + CoA + Fatty acid (Anteiso-C15:0) <-> fa4coa,Anteiso-C15:0 CoA Anteisopentadecanoyl-CoA + AMP + Diphosphate | cytoplasm | 6.2.1.3 | WP_004242778.1 or G420_RS0109225 or G420_RS0104805 | -
fatty-acid--CoA ligase (ANTEISO17) | ATP + CoA + Fatty acid (Anteiso-C17:0) <-> fa12coa,Anteiso-C17:0 CoA Anteisoheptadecanoyl-CoA + AMP + Diphosphate | cytoplasm | 6.2.1.3 | G420_RS0109225 or WP_004242778.1 or G420_RS0104805 | -
fatty-acid--CoA ligase (ISO14) | ATP + CoA + Fatty acid (Iso-C14:0) <-> AMP + fa1coa,Iso-C14:0 CoA Isotetradecanoyl-CoA + Diphosphate | cytoplasm | 6.2.1.3 | G420_RS0104805 or WP_004242778.1 or G420_RS0109225 | -
fatty-acid--CoA ligase (ISO15) | ATP + CoA + Fatty acid (Iso-C15:0) <-> AMP + fa3coa,Iso-C15:0 CoA Isopentadecanoyl-CoA + Diphosphate | cytoplasm | 6.2.1.3 | G420_RS0109225 or WP_004242778.1 or G420_RS0104805 | -
fatty-acid--CoA ligase (ISO16) | ATP + CoA + Fatty acid (iso-C16:0) <-> AMP + fa6coa,Iso-C16:0 CoA Isohexadecanoyl-CoA + Diphosphate | cytoplasm | 6.2.1.3 | G420_RS0104805 or G420_RS0109225 or WP_004242778.1 | -
fatty-acid--CoA ligase (ISO17) | ATP + CoA + Fatty acid (Iso-C17:0) <-> AMP + fa11coa, Iso-C17:0 CoA Isoheptadecanoyl-CoA + Diphosphate | cytoplasm | 6.2.1.3 | WP_004242778.1 or G420_RS0109225 or G420_RS0104805 | -
3-hydroxyacyl-CoA dehydrogenase (acetoacetyl-CoA) | Acetoacetyl-CoA + H+ + NADH <-> (S)-3-hydroxybutanoyl-CoA(4-) + NAD+ | cytoplasm | 1.1.1.35 | ((G420_RS0117850 or G420_RS0112560) and unknown gene) or G420_RS0117850 or G420_RS0112560 | -
3-hydroxyacyl-CoA dehydratase (3-hydroxybutanoyl-CoA) | (S)-3-hydroxybutanoyl-CoA(4-) <-> crotonoyl-CoA(4-) + H2O | cytoplasm | 4.2.1.17 | G420_RS0112560 or G420_RS0117850 | -
3-hydroxyacyl-CoA dehydrogenase (3-oxohexanoyl-CoA) | 3-Oxohexanoyl-CoA + H+ + NADH <-> (S)-3-Hydroxyhexanoyl-CoA + NAD+ | cytoplasm | 1.1.1.35 | ((G420_RS0112560 or G420_RS0117850) and unknown gene) or G420_RS0117850 or G420_RS0112560 | -
3-hydroxyacyl-CoA dehydrogenase (3-oxooctanoyl-CoA) | 3-Oxooctanoyl-CoA + H+ + NADH <-> (S)-3-Hydroxyoctanoyl-CoA + NAD+ | cytoplasm | 1.1.1.35 | (unknown gene and (G420_RS0117850 or G420_RS0112560)) or G420_RS0117850 or G420_RS0112560 | -
3-hydroxyacyl-CoA dehydratase (3-hydroxyoctanoyl-CoA) | (S)-3-Hydroxyoctanoyl-CoA <-> H2O + trans-Oct-2-enoyl-CoA | cytoplasm | 4.2.1.17 | G420_RS0112560 or G420_RS0117850 | -
3-hydroxyacyl-CoA dehydrogenase (3-oxodecanoyl-CoA) | 3-Oxodecanoyl-CoA + H+ + NADH <-> (S)-3-Hydroxydecanoyl-CoA + NAD+ | cytoplasm | 1.1.1.35 | ((G420_RS0117850 or G420_RS0112560) and unknown gene) or G420_RS0117850 or G420_RS0112560 | -
3-hydroxyacyl-CoA dehydratase (3-hydroxydecanoyl-CoA) | (S)-3-Hydroxydecanoyl-CoA <-> trans-Dec-2-enoyl-CoA + H2O | cytoplasm | 4.2.1.17 | G420_RS0112560 or G420_RS0117850 | -
3-hydroxyacyl-CoA dehydrogenase (3-oxododecanoyl-CoA) | 3-Oxododecanoyl-CoA + H+ + NADH <-> (S)-3-Hydroxydodecanoyl-CoA + NAD+ | cytoplasm | 1.1.1.35 | ((G420_RS0112560 or G420_RS0117850) and unknown gene) or G420_RS0117850 or G420_RS0112560 | -
3-hydroxyacyl-CoA dehydratase (3-hydroxydodecanoyl-CoA) | (S)-3-Hydroxydodecanoyl-CoA <-> trans-Dodec-2-enoyl-CoA + H2O | cytoplasm | 4.2.1.17 | G420_RS0112560 or G420_RS0117850 | -
3-hydroxyacyl-CoA dehydrogenase (3-oxotetradecanoyl-CoA) | 3-Oxotetradecanoyl-CoA + H+ + NADH <-> (S)-3-Hydroxytetradecanoyl-CoA + NAD+ | cytoplasm | 1.1.1.35 | ((G420_RS0112560 or G420_RS0117850) and unknown gene) or G420_RS0117850 or G420_RS0112560 | -
3-hydroxyacyl-CoA dehydratase (3-hydroxytetradecanoyl-CoA) | (S)-3-Hydroxytetradecanoyl-CoA <-> H2O + trans-Tetradec-2-enoyl-CoA | cytoplasm | 4.2.1.17 | G420_RS0117850 or G420_RS0112560 | -
3-hydroxyacyl-CoA dehydrogenase (3-oxohexadecanoyl-CoA) | 3-oxopalmitoyl-CoA(4-) + H+ + NADH <-> (S)-3-Hydroxyhexadecanoyl-CoA + NAD+ | cytoplasm | 1.1.1.35 | ((G420_RS0112560 or G420_RS0117850) and unknown gene) or G420_RS0112560 or G420_RS0117850 | -
3-hydroxyacyl-CoA dehydratase (3-hydroxyhexadecanoyl-CoA) | (S)-3-Hydroxyhexadecanoyl-CoA <-> H2O + trans-Hexadec-2-enoyl-CoA | cytoplasm | 4.2.1.17 | G420_RS0112560 or G420_RS0117850 | -
3-hydroxyadipyl-CoA dehydrogenase (NADH) | (3S)-3-Hydroxyadipyl-CoA + NAD+ -> H+ + NADH + 3-Oxoadipyl-CoA | cytoplasm | 1.1.1.35 | (unknown gene and (G420_RS0112560 or G420_RS0117850)) or G420_RS0117850 or G420_RS0112560 | -
beta-ketoacyl-ACP synthase | Acetyl-ACP + H+ + Malonyl-[acyl-carrier protein] -> acyl carrier protein + Acetoacetyl-ACP + CO2 | cytoplasm | 2.3.1.41 | (G420_RS0106625 and (G420_RS0103570 or G420_RS0106605)) or G420_RS0117790 | -
3-oxoacyl-[acyl-carrier-protein] reductase (n-C4:0) | Acetoacetyl-ACP + H+ + NADPH <-> (3R)-3-Hydroxyacyl-[acyl-carrier protein] + NADP+ | cytoplasm | 1.1.1.100 | G420_RS0103590 or G420_RS0106615 or G420_RS0101140 | -
Palmitoyl Coenzyme A Hydrolase | docosanoylcoa + H2O <-> CoA + Behenic acid + H+ | cytoplasm | - | WP_017827456.1 or G420_RS0108990 | -
Palmitoyl Coenzyme A Hydrolase | H2O + tetracosanoyl-CoA (n-C24:0CoA) <-> CoA + H+ + lignocerate | cytoplasm | 3.1.2.2 | WP_017827456.1 or G420_RS0108990 | -
RE3237 | H2O + nervonyl coenzyme A <-> CoA + H+ + nervonate | cytoplasm | - | WP_017827456.1 or G420_RS0108990 | -
RE3238 | 11-cis-eicosenoyl-CoA + H2O <-> Eicosenoic acid + CoA + H+ | cytoplasm | - | G420_RS0108990 or WP_017827456.1 | -
RE3239 | cis-13-docosenoyl-CoA + H2O <-> CoA + docosenoic acid (C22:1) + H+ | cytoplasm | - | G420_RS0108990 or WP_017827456.1 | -